Pyrimidine catabolism in Grimontia hollisae CIP 101886
Subsystem of AGORA 1.03 Grimontia hollisae CIP 101886, a genome-scale metabolic model of Grimontia hollisae CIP 101886. It holds 12 reactions and 11 genes.

reaction | equation | compartment | EC | gene rule | PMID
DCMPDA: DCMP Deaminase | dCMP + H2O + H+ <-> dUMP + Ammonium | cytosol | 3.5.4.12 | g.2925.peg.887 | -
NTD1: 5-Nucleotidase (dUMP) | dUMP + H2O -> Deoxyuridine + phosphate | cytosol | 3.1.3.5, 3.1.3.89 | (g.2925.peg.3067 or g.2925.peg.474 or g.2925.peg.1740) or g.2925.peg.3096 | -
DCTPAH: dCTP aminohydrolase (dUMP-forming) | dCTP + 2 H2O -> dUMP + Ammonium + Diphosphate | cytosol | - | g.2925.peg.1497 | -
DUTPDP: DUTP Diphosphatase | dUTP + H2O -> dUMP + H+ + Diphosphate | cytosol | 3.6.1.-, 3.6.1.23, 3.6.1.9 | g.2925.peg.3179 or g.2925.peg.1712 | -
NTD2: 5-Nucleotidase (UMP) | H2O + UMP -> phosphate + Uridine | cytosol | 3.1.3.5 | g.2925.peg.1740 or g.2925.peg.3067 or g.2925.peg.474 | -
PYNP2r: Pyrimidine-Nucleoside Phosphorylase (Uracil) | phosphate + Uridine <-> alpha-D-Ribose 1-phosphate + uracil | cytosol | 2.4.2.2, 2.4.2.3 | g.2925.peg.2995 | -
NTD3: 5-Nucleotidase (dCMP) | dCMP + H2O -> Deoxycytidine + phosphate | cytosol | 3.1.3.5, 3.1.3.89 | g.2925.peg.1740 or g.2925.peg.3067 or g.2925.peg.474 | -
DCYTD: Deoxycytidine Deaminase | Deoxycytidine + H2O + H+ -> Deoxyuridine + Ammonium | cytosol | 3.5.4.5 | g.2925.peg.1497 or g.2925.peg.2002 | -
NTD4: 5-Nucleotidase (CMP) | CMP + H2O -> Cytidine + phosphate | cytosol | 3.1.3.5, 3.1.3.91 | g.2925.peg.3067 or g.2925.peg.474 or g.2925.peg.1740 | -
CYTD: Cytidine Deaminase | Cytidine + H2O + H+ -> Ammonium + Uridine | cytosol | 3.5.4.5 | g.2925.peg.1497 or g.2925.peg.2002 | -
NTD5: 5-Nucleotidase (dTMP) | dTMP + H2O -> phosphate + Thymidine | cytosol | 3.1.3.35, 3.1.3.5, 3.1.3.89 | g.2925.peg.1740 or g.2925.peg.3067 or g.2925.peg.474 | -
TMDPP: Thymidine Phosphorylase | phosphate + Thymidine <-> 2-Deoxy-D-ribose 1-phosphate + Thymine | cytosol | 2.4.2.2, 2.4.2.4 | g.2925.peg.989 | -

Genes: g.2925.peg.1497, g.2925.peg.2002, g.2925.peg.887, g.2925.peg.3179, g.2925.peg.1712, g.2925.peg.3067, g.2925.peg.474, g.2925.peg.1740, g.2925.peg.3096, g.2925.peg.2995, g.2925.peg.989